One subsystem of GCA_000018045.1 (dienerlab/2026_strain_course), a genome-scale metabolic model of an organism or community that the file does not name: 4 reactions and 2 genes.

1. Isopentenyl-diphosphate delta3-delta2-isomerase, EC 5.3.3.2
   Isopentenyldiphosphate ⇌ DMAPP  (cytosol)
   Genes: CP000822_1_3530

2. Dimethylallyl-diphosphate:isopentenyl-diphosphate, EC 2.5.1.1
   Isopentenyldiphosphate + DMAPP ⇌ PPi + H+ + Geranyldiphosphate  (cytosol)
   Genes: CP000822_1_2277

3. Geranyl-diphosphate:isopentenyl-diphosphate geranyltrans-transferase, EC 2.5.1.10
   Isopentenyldiphosphate + Geranyldiphosphate → PPi + H+ + Farnesyldiphosphate  (cytosol)
   Genes: CP000822_1_2277

4. Isopentenyl phosphate isomerase, EC 5.3.3.2
   Isopentenyl phosphate ⇌ DMAP  (cytosol)
   Genes: CP000822_1_3530

Subsystem: bisabolene biosynthesis (engineered)